154288.0 (lanl/friendlyNets): Starch and sucrose metabolism
Organism: Turicibacter sanguinis
7 reactions and 9 genes.
The model file names no subsystems; reactions are grouped by the subsystem or pathway that their identifiers have in BiGG, VMH, KEGG or MetaCyc, so a group may be only a fragment of its pathway.

- ATP + Glucose-1-phosphate -> ADPglucose + PPi in the cytosol. ATP:alpha-D-glucose-1-phosphate adenylyltransferase (EC 2.7.7.27), encoded by QJS19359.1 or QJS19446.1.
- Trehalose 6-phosphate + H2O <-> D-glucose-6-phosphate + D-Glucose in the cytosol. alpha,alpha-Trehalose-6-phosphate phosphoglucohydrolase (EC 3.2.1.122, 3.2.1.93), encoded by QJS18162.1.
- Phosphate + Maltose <-> beta-D-Glucose 1-phosphate + D-Glucose in the cytosol. Maltose:phosphate 1-beta-D-glucosyltransferase (EC 2.4.1.8), encoded by QJS19361.1.
- H2O + Amylotriose <-> D-Glucose + Maltose in the cytosol. Maltodextrin glucosidase (maltotriose) (EC 2.4.1.8, 3.2.1.20), encoded by QJS18698.1.
- H2O + Maltose -> 2 D-Glucose in the cytosol. maltose glucohydrolase (EC 3.2.1.20), encoded by QJS19910.1 or QJS19181.1 or QJS18698.1.
- Maltose <-> TRHL in the cytosol. Maltose alpha-D-glucosylmutase (EC 5.4.99.16), encoded by QJS19266.1.
- CELB + H2O -> 2 D-Glucose in the cytosol. cellobiose glucohydrolase (EC 3.2.1.21, 3.2.1.74), encoded by QJS18858.1.

Genes: QJS19910.1, QJS19181.1, QJS18698.1, QJS19266.1, QJS19359.1, QJS19446.1, QJS19361.1, QJS18162.1, QJS18858.1